Pathway: Biotin metabolism - Staphylococcus aureus subsp. aureus ST228/10497 (MRSA)
KEGG pathway sauj00780
Organism: Staphylococcus aureus subsp. aureus ST228/10497 (MRSA) (Prokaryotes > Bacteria > Bacilli > Staphylococcus)
Derived from the reference map by orthology, which does not show that the pathway is active here.
Class: Metabolism > Metabolism of cofactors and vitamins

## Biotin biosynthesis, pimeloyl-ACP/CoA => biotin (module M00123, complete in this genome)
(1) Pimeloyl-[acyl-carrier protein] => 8-Amino-7-oxononanoate. Pimeloyl-[acyl-carrier protein] + L-Alanine <=> 8-Amino-7-oxononanoate + Acyl-carrier protein + CO2 (R10124, EC 2.3.1.47). Catalysed by 8-amino-7-oxononanoate synthase: bioF (SAI2T2_1018000).
(2) New starting compound: Pimeloyl-CoA => 8-Amino-7-oxononanoate. Pimeloyl-CoA + L-Alanine <=> 8-Amino-7-oxononanoate + CoA + CO2 (R03210, EC 2.3.1.47). Catalysed by 8-amino-7-oxononanoate synthase: bioF.
(3) 8-Amino-7-oxononanoate => 7,8-Diaminononanoate. S-Adenosyl-L-methionine + 8-Amino-7-oxononanoate <=> S-Adenosyl-4-methylthio-2-oxobutanoate + 7,8-Diaminononanoate (R03231, EC 2.6.1.62). Catalysed by adenosylmethionine---8-amino-7-oxononanoate aminotransferase: bioA (SAI2T2_1018020).
(4) 7,8-Diaminononanoate => Dethiobiotin. ATP + 7,8-Diaminononanoate + CO2 <=> ADP + Orthophosphate + Dethiobiotin (R03182, EC 6.3.3.3). Catalysed by dethiobiotin synthetase: bioD (SAI2T2_1018030).
(5) Dethiobiotin => Biotin. Dethiobiotin + Sulfur donor + 2 S-Adenosyl-L-methionine + 2 e- + 2 H+ <=> Biotin + 2 L-Methionine + 2 5'-Deoxyadenosine (R01078, EC 2.8.1.6). Catalysed by biotin synthase: bioB (SAI2T2_1018010).

## Pimeloyl-ACP biosynthesis, BioC-BioH pathway, malonyl-ACP => pimeloyl-ACP (module M00572, partly present)
(1) Malonyl-[acyl-carrier protein] => Malonyl-[acp] methyl ester. Reaction R09543. No gene is listed for this step.
(2) Malonyl-[acp] methyl ester => 3-Ketoglutaryl-[acp] methyl ester. Malonyl-[acp] methyl ester + Malonyl-[acyl-carrier protein] <=> 3-Ketoglutaryl-[acp] methyl ester + CO2 + Acyl-carrier protein (R10115, EC 2.3.1.179). Catalysed by 3-oxoacyl-[acyl-carrier-protein] synthase II: SAI2T2_1006920.
(3) 3-Ketoglutaryl-[acp] methyl ester => 3-Hydroxyglutaryl-[acp] methyl ester. 3-Ketoglutaryl-[acp] methyl ester + NADPH + H+ <=> 3-Hydroxyglutaryl-[acp] methyl ester + NADP+ (R10116, EC 1.1.1.100). Catalysed by 3-oxoacyl-[acyl-carrier protein] reductase: fabG (SAI2T2_1008800), SAI2T2_1009220.
(4) 3-Hydroxyglutaryl-[acp] methyl ester => Enoylglutaryl-[acp] methyl ester. Reaction R10117. No gene is listed for this step.
(5) Enoylglutaryl-[acp] methyl ester => Glutaryl-[acp] methyl ester. Enoylglutaryl-[acp] methyl ester + NADPH + H+ <=> Glutaryl-[acp] methyl ester + NADP+ (R10118, EC 1.3.1.10). Catalysed by enoyl-[acyl-carrier protein] reductase I: fabI (SAI2T2_1007150).
(6) Glutaryl-[acp] methyl ester => 3-Ketopimeloyl-[acp] methyl ester. Glutaryl-[acp] methyl ester + Malonyl-[acyl-carrier protein] <=> 3-Ketopimeloyl-[acp] methyl ester + CO2 + Acyl-carrier protein (R10119, EC 2.3.1.179). Catalysed by 3-oxoacyl-[acyl-carrier-protein] synthase II: SAI2T2_1006920.
(7) 3-Ketopimeloyl-[acp] methyl ester => 3-Hydroxypimeloyl-[acp] methyl ester. 3-Ketopimeloyl-[acp] methyl ester + NADPH + H+ <=> 3-Hydroxypimeloyl-[acp] methyl ester + NADP+ (R10120, EC 1.1.1.100). Catalysed by 3-oxoacyl-[acyl-carrier protein] reductase: fabG, SAI2T2_1009220.
(8) 3-Hydroxypimeloyl-[acp] methyl ester => Enoylpimeloyl-[acp] methyl ester. Reaction R10121. No gene is listed for this step.
(9) Enoylpimeloyl-[acp] methyl ester => Pimeloyl-[acyl-carrier protein] methyl ester. Enoylpimeloyl-[acp] methyl ester + NADPH + H+ <=> Pimeloyl-[acyl-carrier protein] methyl ester + NADP+ (R10122, EC 1.3.1.10). Catalysed by enoyl-[acyl-carrier protein] reductase I: fabI.
(10) Pimeloyl-[acyl-carrier protein] methyl ester => Pimeloyl-[acyl-carrier protein]. Reaction R09725. No gene is listed for this step.

## Further reactions
Pimelate => Pimeloyl-CoA. ATP + Pimelate + CoA <=> AMP + Diphosphate + Pimeloyl-CoA (R03209, EC 6.2.1.14). Catalysed by 6-carboxyhexanoate--CoA ligase: bioW (SAI2T2_1017990).
8-Amino-7-(carboxyamino)nonanoate => Dethiobiotin. 8-Amino-7-(carboxyamino)nonanoate + ATP <=> Dethiobiotin + ADP + Orthophosphate (R12934, EC 6.3.3.3). Catalysed by dethiobiotin synthetase: bioD.
Biotin => Biotinyl-5'-AMP. ATP + Biotin <=> Diphosphate + Biotinyl-5'-AMP (R01074, EC 6.3.4.15). Catalysed by BirA family transcriptional regulator, biotin operon repressor / biotin---[acetyl-CoA-carboxylase] ligase: SAI2T2_1010530.
Biotinyl-5'-AMP => Holo-[carboxylase]. Biotinyl-5'-AMP + Apo-[carboxylase] <=> AMP + Holo-[carboxylase] (R05145, EC 6.3.4.15). Catalysed by BirA family transcriptional regulator, biotin operon repressor / biotin---[acetyl-CoA-carboxylase] ligase: SAI2T2_1010530.

## Modules complete in this genome
Biotin biosynthesis, pimeloyl-ACP/CoA => biotin (M00123)
Biotin biosynthesis, BioW pathway, pimelate => pimeloyl-CoA => biotin (M00577)
